Lactobacillus plantarum strain 1 (Tjmoutinho/Lactobacillus): Starch and sucrose metabolism
Organism: Lactiplantibacillus plantarum
11 reactions and 17 genes.
The model file names no subsystems; reactions are grouped by the subsystem or pathway that their identifiers have in BiGG, VMH, KEGG or MetaCyc, so a group may be only a fragment of its pathway.

1. ATP:alpha-D-glucose-1-phosphate adenylyltransferase (rxn00695_c), EC 2.7.7.27
   ATP + Glucose-1-phosphate <-> PPi + ADPglucose  (cytosol)
   Genes: 1590_._271_._peg_._89 and 1590_._271_._peg_._90

2. alpha,alpha-Trehalose:orthophosphate beta-D-glucosyltransferase (rxn01966_c), EC 2.4.1.64
   Phosphate + TRHL <-> D-Glucose + beta-D-Glucose 1-phosphate  (cytosol)
   Genes: 1590_._271_._peg_._1663 or 1590_._271_._peg_._234

3. Maltose:phosphate 1-beta-D-glucosyltransferase (rxn01132_c), EC 2.4.1.8
   Phosphate + Maltose <-> D-Glucose + beta-D-Glucose 1-phosphate  (cytosol)
   Genes: 1590_._271_._peg_._1663 or 1590_._271_._peg_._234

4. alpha,alpha-Trehalose-6-phosphate phosphoglucohydrolase (rxn00606_c), EC 3.2.1.122, 3.2.1.93
   H2O + Trehalose 6-phosphate <-> D-Glucose + D-glucose-6-phosphate  (cytosol)
   Genes: 1590_._271_._peg_._314

5. Maltodextrin glucosidase (maltotriose) (rxn05746_c), EC 2.4.1.8, 3.2.1.20
   H2O + Amylotriose <-> D-Glucose + Maltose  (cytosol)
   Genes: 1590_._271_._peg_._13 or 1590_._271_._peg_._227 or 1590_._271_._peg_._241 or 1590_._271_._peg_._244

6. maltose glucohydrolase (rxn00022_c), EC 3.2.1.20
   H2O + Maltose -> 2 D-Glucose  (cytosol)
   Genes: (1590_._271_._peg_._13 or 1590_._271_._peg_._227 or 1590_._271_._peg_._241 or 1590_._271_._peg_._244) or 1590_._271_._peg_._3149 or 1590_._271_._peg_._17

7. beta-D-Glucose 1-phosphate 1,6-phosphomutase (rxn01967_c), EC 5.4.2.6
   beta-D-Glucose 1-phosphate <-> beta-D-Glucose 6-phosphate  (cytosol)
   Genes: (1590_._271_._peg_._133 or 1590_._271_._peg_._96) or (1590_._271_._peg_._133 or 1590_._271_._peg_._96)

8. cellobiose glucohydrolase (rxn00020_c), EC 3.2.1.21
   H2O + CELB -> 2 beta-D-Glucose  (cytosol)
   Genes: 1590_._271_._peg_._15

9. 3-phospho-D-glyceroyl-phosphate:alpha-D-glucose-1-phosphate 6-phosphotransferase (rxn01215_c), EC 2.7.1.106
   H+ + Glucose-1-phosphate + 1,3-Bisphospho-D-glycerate <-> 3-Phosphoglycerate + alpha-D-glucose-1,6-biphosphate  (cytosol)
   Genes: 1590_._271_._peg_._1806

10. Maltose-6'-phosphate 6-phosphoglucohydrolase (rxn00607_c), EC 3.2.1.122
   H2O + maltose-6-phosphate -> D-Glucose + D-glucose-6-phosphate  (cytosol)
   Genes: 1590_._271_._peg_._10 or 1590_._271_._peg_._6

11. cellobiose glucohydrolase (rxn00222_c), EC 3.2.1.21, 3.2.1.74
   H2O + CELB -> 2 D-Glucose  (cytosol)
   Genes: 1590_._271_._peg_._15